Oxidative Phosphorylation in an organism or community that the file does not name
Subsystem of GCF_964251365.1 (pascalaldo/bigg_models_data), a genome-scale metabolic model of an organism or community that the file does not name. It holds 7 reactions and 17 genes.
The model file names no subsystems; reactions are grouped by the subsystem or pathway that their identifiers have in BiGG, VMH, KEGG or MetaCyc, so a group may be only a fragment of its pathway.

- ADP [cytosol] + 4 H+ [periplasm] + Phosphate [cytosol] ⇌ ATP [cytosol] + H2O [cytosol] + 3 H+ [cytosol]. ATP synthase (four protons for one ATP) (periplasm) (EC 3.6.3.14), encoded by CLOINNGCF_964251365_02350 or (CLOINNGCF_964251365_02345 and CLOINNGCF_964251365_02350). MetaNetX MNXR96136.
- ATP [cytosol] + Calcium [extracellular space] + H2O [cytosol] → ADP [cytosol] + Calcium [cytosol] + H+ [cytosol] + Phosphate [cytosol]. Calcium transport via ABC system (EC 3.6.3.8), encoded by CLOINNGCF_964251365_05945 or CLOINNGCF_964251365_13605. Rhea 18105, 18106; MetaNetX MNXR96434.
- 5 H+ + 3 NADH + Nitrite → 2 H2O + 3 NAD+ + Ammonium in the cytosol. Nitrite Reductase (NADH) (EC 1.7.1.15, 1.7.1.4), encoded by CLOINNGCF_964251365_00530 or CLOINNGCF_964251365_01620. Rhea 24628, 24629; KEGG R00787; MetaNetX MNXR102062.
- 2 O2 + Ubiquinol-8 → 2 H+ + 2 Superoxide anion + Ubiquinone-8 in the cytosol. Quinol monooxygenase (Ubiquinol-8), no gene assigned. Rhea 29175, 29176; MetaNetX MNXR103392.
- H+ + NADPH + Oxidized thioredoxin → NADP+ + Reduced thioredoxin in the cytosol. Thioredoxin reductase (NADPH) (EC 1.6.4.5, 1.8.1.9), encoded by CLOINNGCF_964251365_01120 or CLOINNGCF_964251365_09235 or CLOINNGCF_964251365_10935 or CLOINNGCF_964251365_10940 or CLOINNGCF_964251365_11255 or CLOINNGCF_964251365_11260 or CLOINNGCF_964251365_13465 or CLOINNGCF_964251365_14715 or CLOINNGCF_964251365_15870. KEGG R02016; MetaNetX MNXR104766.
- 2 H+ [cytosol] + Menaquinol 8 [cytosol] + 0.5 O2 [cytosol] → H2O [cytosol] + 2 H+ [periplasm] + Menaquinone 8 [cytosol]. Cytochrome oxidase bd (menaquinol-8: 2 protons) (periplasm), encoded by CLOINNGCF_964251365_02105. MetaNetX MNXR97032.
- H+ + Menaquinone 8 + NADPH → Menaquinol 8 + NADP+ in the cytosol. NADPH Quinone Reductase (Menaquinone-8), encoded by CLOINNGCF_964251365_07940. Rhea 29115, 29116; MetaNetX MNXR101892.

Genes: CLOINNGCF_964251365_02350, CLOINNGCF_964251365_02345, CLOINNGCF_964251365_05945, CLOINNGCF_964251365_13605, CLOINNGCF_964251365_02105, CLOINNGCF_964251365_07940, CLOINNGCF_964251365_00530, CLOINNGCF_964251365_01620, CLOINNGCF_964251365_01120, CLOINNGCF_964251365_09235, CLOINNGCF_964251365_10935, CLOINNGCF_964251365_10940, CLOINNGCF_964251365_11255, CLOINNGCF_964251365_11260, CLOINNGCF_964251365_13465, CLOINNGCF_964251365_14715, CLOINNGCF_964251365_15870